Allomuricauda_algicola (AuReMe/HoloInteract): glycolysis III (from glucose)
Organism: Flagellimonas algicola
9 reactions and 16 genes.

reaction | equation | compartment | EC | gene rule | PMID
2PGADEHYDRAT-RXN: phosphopyruvate hydratase | 2-phospho-D-glycerate <=> phosphoenolpyruvate + H2O | cytosol | - | FGG15_RS08390 | -
PEPDEPHOS-RXN: pyruvate kinase | H+ + phosphoenolpyruvate + ADP => pyruvate + ATP | cytosol | - | (FGG15_RS13720) or (FGG15_RS15260) | -
3PGAREARR-RXN: 2,3-bisphosphoglycerate-independent phosphoglycerate mutase | 2-phospho-D-glycerate <=> 3-phospho-D-glycerate | cytosol | - | FGG15_RS16580 | -
PHOSGLYPHOS-RXN: phosphoglycerate kinase | 3-phospho-D-glycerate + ATP <=> 3-phospho-D-glyceroyl phosphate + ADP | cytosol | - | FGG15_RS12845 | -
GAPOXNPHOSPHN-RXN: type I glyceraldehyde-3-phosphate dehydrogenase | D-glyceraldehyde 3-phosphate + phosphate + NAD+ <=> H+ + 3-phospho-D-glyceroyl phosphate + NADH | cytosol | - | (FGG15_RS19500) or (FGG15_RS04640) or (FGG15_RS15265) or (FGG15_RS01125) | -
PGLUCISOM-RXN: glucose-6-phosphate isomerase | α-D-glucose 6-phosphate <=> β-D-fructofuranose 6-phosphate | cytosol | - | FGG15_RS14140 | -
6PFRUCTPHOS-RXN: 6-phosphofructokinase | ATP + β-D-fructofuranose 6-phosphate => H+ + ADP + β-D-fructofuranose 1,6-bisphosphate | cytosol | - | (FGG15_RS09480) or (FGG15_RS01120) | -
F16ALDOLASE-RXN: class II fructose-bisphosphate aldolase | β-D-fructofuranose 1,6-bisphosphate <=> D-glyceraldehyde 3-phosphate + glycerone phosphate | cytosol | - | (FGG15_RS16745) or (FGG15_RS18045) or (FGG15_RS07450) | -
TRIOSEPISOMERIZATION-RXN: triose-phosphate isomerase | D-glyceraldehyde 3-phosphate <=> glycerone phosphate | cytosol | - | FGG15_RS07505 | -

Genes: FGG15_RS08390, FGG15_RS16580, FGG15_RS09480, FGG15_RS01120, FGG15_RS16745, FGG15_RS18045, FGG15_RS07450, FGG15_RS19500, FGG15_RS04640, FGG15_RS15265, FGG15_RS01125, FGG15_RS13720, FGG15_RS15260, FGG15_RS14140, FGG15_RS12845, FGG15_RS07505